AGORA2 Lactobacillus paracasei subsp tolerans Lpl7: Reactions with no subsystem
Organism: Lactobacillus paracasei subsp tolerans Lpl7
1 reaction.

1. bio1
   0.0030965 10-Formyltetrahydrofolate + 0.0030965 2-Demethylmenaquinone 8 + 0.0030965 5-Methyltetrahydrofolate + 0.0030965 acyl carrier protein + 0.025011 Peptidoglycan polymer (n subunits) + 0.0030965 Adenosylcobalamin + 0.42793 L-alanine + 0.0030965 S-Adenosyl-L-methionine + 0.2467 L-arginine + 0.20083 L-asparagine + 0.20083 L-aspartate + 40.1102 ATP + 0.0030965 calcium(2+) + 0.0030965 Chloride + 0.010648 cardiolipin (tetraoctadecanoyl, n-C18:0) + 0.010648 cardiolipin (14-methyl-hexadecanoyl, anteiso-C17) + 0.010648 cardiolipin (15-methyl-hexadecanoyl, iso-C17) + 0.0030965 CoA + 0.0030965 Co2+ + 0.084104 CTP + 0.0030965 Cu2+ + 0.076147 L-cysteine + 0.017239 dATP + 0.014804 dCTP + 0.014804 dGTP + DNA replication + 0.017239 dTTP + 0.0030965 FAD + 0.0030965 Fe2+ + 0.0030965 Fe3+ + 0.21909 L-glutamine + 0.21909 L-glutamate + 0.50987 Glycine + 0.001806 glycerol teichoic acid (n=45), linked, unsubstituted + 0.001806 glycerol teichoic acid (n=45), linked, D-ala substituted + 0.001806 glycerol teichoic acid (n=45), linked, glucose substituted + 0.0030965 Reduced glutathione + 0.13541 GTP + 35.5403 H2O + 0.079264 L-histidine + 0.2418 L-isoleucine + 0.0030965 potassium + 0.37539 L-leucine + 0.28544 L-lysine + 0.1278 L-methionine + 0.0030965 magnesium + 0.0030965 Mn2+ + 0.0030965 Menaquinone 8 + 0.0030965 NAD+ + 0.0030965 NADP+ + 0.010648 phosphatidylethanolamine (dioctadecanoyl, n-C18:0) + 0.010648 Phosphatidylethanolamine (14-methyl-hexadecanoyl, anteiso-C17) + 0.010648 Phosphatidylethanolamine (15-methyl-hexadecanoyl, iso-C17) + 0.010648 Phosphatidylglycerol (dioctadecanoyl, n-C18:0) + 0.010648 Phosphatidylglycerol (14-methyl-hexadecanoyl, anteiso-C17) + 0.010648 Phosphatidylglycerol (15-methyl-hexadecanoyl, iso-C17) + 0.15452 L-phenylalanine + 0.0030965 Protoheme + 0.18435 L-proline + Protein biosynthesis + 0.0030965 Putrescine + 0.0030965 Pyridoxal 5-phosphate + 0.0030965 Ubiquinone-8 + 0.0030965 Riboflavin + RNA transcription + 0.17946 L-serine + 0.0030965 Siroheme + 0.0030965 sulfate + 0.0030965 Spermidine + 0.001885 minor teichoic acid (acetylgalactosamine glucose phosphate, n=30) + 0.001806 teichuronic acid (GlcA + GalNac, 45 repeating unit) + 0.0030965 5,6,7,8-Tetrahydrofolate + 0.0030965 Thiamine diphosphate + 0.21107 L-threonine + 0.047202 L-tryptophan + 0.12068 L-tyrosine + 0.025011 Undecaprenyl diphosphate + 0.001806 UDP-D-glucuronate + 0.090832 UTP + 0.35223 L-valine + 0.0030965 Zinc -> 0.025011 Peptidoglycan polymer (n-1 subunits) + 40 ADP + 0.0030965 apoprotein + Produced biomass + 0.0030965 Cobinamide + 0.0030965 5,6-Dimethylbenzimidazole + 40 H+ + 39.9969 phosphate + 0.4846 Diphosphate  (cytoplasm)